Squalene and cholesterol synthesis in Escherichia coli 2866450
Subsystem of AGORA2 Escherichia coli 2866450, a genome-scale metabolic model of Escherichia coli 2866450, version 2.01. It holds 4 reactions and 7 genes.

1. Diphosphomevalonate Decarboxylase, Cytosol
   (R)-5-Diphosphomevalonate + ATP -> ADP + CO2 + Isopentenyl diphosphate + phosphate  (cytosol)
   Genes: WP_000137657.1

2. Isopentenyl-Diphosphate D-Isomerase, EC 5.3.3.2
   Isopentenyl diphosphate <-> Dimethylallyl diphosphate  (cytosol)
   Genes: WP_001192790.1 or EC2866450_RS17010

3. (2E,6E)-farnesyl-diphosphate diphosphate-lyase(alpha-farnesene-forming)
   Farnesyl diphosphate <-> alpha-Farnesene + Diphosphate  (cytosol)
   Genes: WP_001461286.1 or EC2866450_RS13770

4. Mevalonate Kinase (ATP) Cytosol
   ATP + (R)-mevalonate -> (R)-5-phosphonatomevalonate(3-) + ADP + H+  (cytosol)
   Genes: WP_001219320.1 or EC2866450_RS14190

Genes: WP_000137657.1, WP_001461286.1, EC2866450_RS13770, WP_001192790.1, EC2866450_RS17010, WP_001219320.1, EC2866450_RS14190